A KEGG organism pathway
Organism: Acanthopagrus latus (yellowfin seabream) (Eukaryotes > Animals > Fishes > other Teleostei) (part 1 of 13)
Projected from a reference pathway through KEGG orthologs, so not all of it need apply to this organism.

[Reaction sequence 1]
1. Acetyl-[acyl-carrier protein] + Malonyl-[acyl-carrier protein] <=> Acetoacetyl-[acp]. Acetyl-[acyl-carrier protein] + Malonyl-[acyl-carrier protein] <=> Acetoacetyl-[acp] + CO2 + Acyl-carrier protein (R04355, EC 2.3.1.179, 2.3.1.85). Catalysed by fatty acid synthase, animal type: fasn (119009623); 3-oxoacyl-[acyl-carrier-protein] synthase II: oxsm (119017217).
2. Acetoacetyl-[acp] <=> (3R)-3-Hydroxybutanoyl-[acyl-carrier protein]. (3R)-3-Hydroxybutanoyl-[acyl-carrier protein] + NADP+ <=> Acetoacetyl-[acp] + NADPH + H+ (R04533, EC 2.3.1.85, 1.1.1.-). Catalysed by fatty acid synthase, animal type: fasn; carbonyl reductase 4 / 3-oxoacyl-[acyl-carrier protein] reductase beta subunit: cbr4 (119027999).
3. (3R)-3-Hydroxybutanoyl-[acyl-carrier protein] <=> But-2-enoyl-[acyl-carrier protein]. (3R)-3-Hydroxybutanoyl-[acyl-carrier protein] <=> But-2-enoyl-[acyl-carrier protein] + H2O (R04428, EC 2.3.1.85, 4.2.1.-). Catalysed by fatty acid synthase, animal type: fasn; 3-hydroxyacyl-thioester dehydratase, animal type: 119020380.
4. But-2-enoyl-[acyl-carrier protein] <=> Butyryl-[acp]. Butyryl-[acp] + NADP+ <=> But-2-enoyl-[acyl-carrier protein] + NADPH + H+ (R04430, EC 2.3.1.85, 1.3.1.-). Catalysed by fatty acid synthase, animal type: fasn; mitochondrial enoyl-[acyl-carrier protein] reductase / trans-2-enoyl-CoA reductase: mecr (119005430).
5. Butyryl-[acp] + Malonyl-[acyl-carrier protein] <=> 3-Oxohexanoyl-[acp]. Butyryl-[acp] + Malonyl-[acyl-carrier protein] <=> 3-Oxohexanoyl-[acp] + CO2 + Acyl-carrier protein (R04952, EC 2.3.1.179, 2.3.1.85). Catalysed by fatty acid synthase, animal type: fasn; 3-oxoacyl-[acyl-carrier-protein] synthase II: oxsm.
6. 3-Oxohexanoyl-[acp] <=> (3R)-3-Hydroxyhexanoyl-[acyl-carrier protein]. (3R)-3-Hydroxyhexanoyl-[acyl-carrier protein] + NADP+ <=> 3-Oxohexanoyl-[acp] + NADPH + H+ (R04953, EC 2.3.1.85, 1.1.1.-). Catalysed by fatty acid synthase, animal type: fasn; carbonyl reductase 4 / 3-oxoacyl-[acyl-carrier protein] reductase beta subunit: cbr4.
7. (3R)-3-Hydroxyhexanoyl-[acyl-carrier protein] <=> trans-Hex-2-enoyl-[acp]. (3R)-3-Hydroxyhexanoyl-[acyl-carrier protein] <=> trans-Hex-2-enoyl-[acp] + H2O (R04954, EC 2.3.1.85, 4.2.1.-). Catalysed by fatty acid synthase, animal type: fasn; 3-hydroxyacyl-thioester dehydratase, animal type: 119020380.
8. trans-Hex-2-enoyl-[acp] <=> Hexanoyl-[acp]. Hexanoyl-[acp] + NADP+ <=> trans-Hex-2-enoyl-[acp] + NADPH + H+ (R04956, EC 2.3.1.85, 1.3.1.-). Catalysed by fatty acid synthase, animal type: fasn; mitochondrial enoyl-[acyl-carrier protein] reductase / trans-2-enoyl-CoA reductase: mecr.
9. Hexanoyl-[acp] + Malonyl-[acyl-carrier protein] <=> 3-Oxooctanoyl-[acp]. Hexanoyl-[acp] + Malonyl-[acyl-carrier protein] <=> 3-Oxooctanoyl-[acp] + CO2 + Acyl-carrier protein (R04957, EC 2.3.1.179, 2.3.1.85). Catalysed by fatty acid synthase, animal type: fasn; 3-oxoacyl-[acyl-carrier-protein] synthase II: oxsm.
10. 3-Oxooctanoyl-[acp] <=> (3R)-3-Hydroxyoctanoyl-[acyl-carrier protein]. (3R)-3-Hydroxyoctanoyl-[acyl-carrier protein] + NADP+ <=> 3-Oxooctanoyl-[acp] + NADPH + H+ (R04536, EC 2.3.1.85, 1.1.1.-). Catalysed by fatty acid synthase, animal type: fasn; carbonyl reductase 4 / 3-oxoacyl-[acyl-carrier protein] reductase beta subunit: cbr4.
11. (3R)-3-Hydroxyoctanoyl-[acyl-carrier protein] <=> trans-Oct-2-enoyl-[acp]. (3R)-3-Hydroxyoctanoyl-[acyl-carrier protein] <=> trans-Oct-2-enoyl-[acp] + H2O (R04537, EC 2.3.1.85, 4.2.1.-). Catalysed by fatty acid synthase, animal type: fasn; 3-hydroxyacyl-thioester dehydratase, animal type: 119020380.
12. trans-Oct-2-enoyl-[acp] <=> Octanoyl-[acp]. Octanoyl-[acp] + NADP+ <=> trans-Oct-2-enoyl-[acp] + NADPH + H+ (R04959, EC 2.3.1.85, 1.3.1.-). Catalysed by fatty acid synthase, animal type: fasn; mitochondrial enoyl-[acyl-carrier protein] reductase / trans-2-enoyl-CoA reductase: mecr.
13. Octanoyl-[acp] + Malonyl-[acyl-carrier protein] <=> 3-Oxodecanoyl-[acp]. Octanoyl-[acp] + Malonyl-[acyl-carrier protein] <=> 3-Oxodecanoyl-[acp] + CO2 + Acyl-carrier protein (R04960, EC 2.3.1.179, 2.3.1.85). Catalysed by fatty acid synthase, animal type: fasn; 3-oxoacyl-[acyl-carrier-protein] synthase II: oxsm.
14. 3-Oxodecanoyl-[acp] <=> (3R)-3-Hydroxydecanoyl-[acyl-carrier protein]. (3R)-3-Hydroxydecanoyl-[acyl-carrier protein] + NADP+ <=> 3-Oxodecanoyl-[acp] + NADPH (R04534, EC 2.3.1.85, 1.1.1.-). Catalysed by fatty acid synthase, animal type: fasn; carbonyl reductase 4 / 3-oxoacyl-[acyl-carrier protein] reductase beta subunit: cbr4.
15. (3R)-3-Hydroxydecanoyl-[acyl-carrier protein] <=> trans-Dec-2-enoyl-[acp]. (3R)-3-Hydroxydecanoyl-[acyl-carrier protein] <=> trans-Dec-2-enoyl-[acp] + H2O (R04535, EC 2.3.1.85, 4.2.1.-). Catalysed by fatty acid synthase, animal type: fasn; 3-hydroxyacyl-thioester dehydratase, animal type: 119020380.
16. trans-Dec-2-enoyl-[acp] <=> Decanoyl-[acp]. Decanoyl-[acp] + NADP+ <=> trans-Dec-2-enoyl-[acp] + NADPH + H+ (R04962, EC 2.3.1.85, 1.3.1.-). Catalysed by fatty acid synthase, animal type: fasn; mitochondrial enoyl-[acyl-carrier protein] reductase / trans-2-enoyl-CoA reductase: mecr.
17. Decanoyl-[acp] + Malonyl-[acyl-carrier protein] <=> 3-Oxododecanoyl-[acp]. Decanoyl-[acp] + Malonyl-[acyl-carrier protein] <=> 3-Oxododecanoyl-[acp] + CO2 + Acyl-carrier protein (R04963, EC 2.3.1.179, 2.3.1.85). Catalysed by fatty acid synthase, animal type: fasn; 3-oxoacyl-[acyl-carrier-protein] synthase II: oxsm.
18. 3-Oxododecanoyl-[acp] <=> (3R)-3-Hydroxydodecanoyl-[acyl-carrier protein]. (3R)-3-Hydroxydodecanoyl-[acyl-carrier protein] + NADP+ <=> 3-Oxododecanoyl-[acp] + NADPH + H+ (R04964, EC 2.3.1.85, 1.1.1.-). Catalysed by fatty acid synthase, animal type: fasn; carbonyl reductase 4 / 3-oxoacyl-[acyl-carrier protein] reductase beta subunit: cbr4.
19. (3R)-3-Hydroxydodecanoyl-[acyl-carrier protein] <=> trans-Dodec-2-enoyl-[acp]. (3R)-3-Hydroxydodecanoyl-[acyl-carrier protein] <=> trans-Dodec-2-enoyl-[acp] + H2O (R04965, EC 2.3.1.85, 4.2.1.-). Catalysed by fatty acid synthase, animal type: fasn; 3-hydroxyacyl-thioester dehydratase, animal type: 119020380.
20. trans-Dodec-2-enoyl-[acp] <=> Dodecanoyl-[acyl-carrier protein]. Dodecanoyl-[acyl-carrier protein] + NADP+ <=> trans-Dodec-2-enoyl-[acp] + NADPH + H+ (R04725, EC 2.3.1.85, 1.3.1.-). Catalysed by fatty acid synthase, animal type: fasn; mitochondrial enoyl-[acyl-carrier protein] reductase / trans-2-enoyl-CoA reductase: mecr.
21. Dodecanoyl-[acyl-carrier protein] + Malonyl-[acyl-carrier protein] <=> 3-Oxotetradecanoyl-[acp]. Dodecanoyl-[acyl-carrier protein] + Malonyl-[acyl-carrier protein] <=> 3-Oxotetradecanoyl-[acp] + CO2 + Acyl-carrier protein (R04726, EC 2.3.1.179, 2.3.1.85). Catalysed by fatty acid synthase, animal type: fasn; 3-oxoacyl-[acyl-carrier-protein] synthase II: oxsm.
22. 3-Oxotetradecanoyl-[acp] <=> (3R)-3-Hydroxytetradecanoyl-[acyl-carrier protein]. (3R)-3-Hydroxytetradecanoyl-[acyl-carrier protein] + NADP+ <=> 3-Oxotetradecanoyl-[acp] + NADPH + H+ (R04566, EC 2.3.1.85, 1.1.1.-). Catalysed by fatty acid synthase, animal type: fasn; carbonyl reductase 4 / 3-oxoacyl-[acyl-carrier protein] reductase beta subunit: cbr4.
23. (3R)-3-Hydroxytetradecanoyl-[acyl-carrier protein] <=> trans-Tetradec-2-enoyl-[acp]. (3R)-3-Hydroxytetradecanoyl-[acyl-carrier protein] <=> trans-Tetradec-2-enoyl-[acp] + H2O (R04568, EC 2.3.1.85, 4.2.1.-). Catalysed by fatty acid synthase, animal type: fasn; 3-hydroxyacyl-thioester dehydratase, animal type: 119020380.
24. trans-Tetradec-2-enoyl-[acp] <=> Tetradecanoyl-[acp]. Tetradecanoyl-[acp] + NADP+ <=> trans-Tetradec-2-enoyl-[acp] + NADPH + H+ (R04967, EC 2.3.1.85, 1.3.1.-). Catalysed by fatty acid synthase, animal type: fasn; mitochondrial enoyl-[acyl-carrier protein] reductase / trans-2-enoyl-CoA reductase: mecr.
25. Tetradecanoyl-[acp] + Malonyl-[acyl-carrier protein] <=> 3-Oxohexadecanoyl-[acp]. Tetradecanoyl-[acp] + Malonyl-[acyl-carrier protein] <=> 3-Oxohexadecanoyl-[acp] + CO2 + Acyl-carrier protein (R04968, EC 2.3.1.179, 2.3.1.85). Catalysed by fatty acid synthase, animal type: fasn; 3-oxoacyl-[acyl-carrier-protein] synthase II: oxsm.
26. 3-Oxohexadecanoyl-[acp] <=> (3R)-3-Hydroxypalmitoyl-[acyl-carrier protein]. (3R)-3-Hydroxypalmitoyl-[acyl-carrier protein] + NADP+ <=> 3-Oxohexadecanoyl-[acp] + NADPH + H+ (R04543, EC 2.3.1.85, 1.1.1.-). Catalysed by fatty acid synthase, animal type: fasn; carbonyl reductase 4 / 3-oxoacyl-[acyl-carrier protein] reductase beta subunit: cbr4.
27. (3R)-3-Hydroxypalmitoyl-[acyl-carrier protein] <=> trans-Hexadec-2-enoyl-[acp]. (3R)-3-Hydroxypalmitoyl-[acyl-carrier protein] <=> trans-Hexadec-2-enoyl-[acp] + H2O (R04544, EC 2.3.1.85, 4.2.1.-). Catalysed by fatty acid synthase, animal type: fasn; 3-hydroxyacyl-thioester dehydratase, animal type: 119020380.
28. trans-Hexadec-2-enoyl-[acp] <=> Hexadecanoyl-[acp]. Hexadecanoyl-[acp] + NADP+ <=> trans-Hexadec-2-enoyl-[acp] + NADPH + H+ (R04970, EC 2.3.1.85, 1.3.1.-). Catalysed by fatty acid synthase, animal type: fasn; mitochondrial enoyl-[acyl-carrier protein] reductase / trans-2-enoyl-CoA reductase: mecr.

[Reaction sequence 2]
1. Palmitoyl-CoA <=> trans-Hexadec-2-enoyl-CoA. Palmitoyl-CoA + FAD <=> trans-Hexadec-2-enoyl-CoA + FADH2 (R01279, EC 1.3.3.6, 1.3.8.7, 1.3.8.8, 1.3.8.9). Catalysed by acyl-CoA oxidase: acox1 (119026620), acox3 (119026942); acyl-CoA dehydrogenase: acadm (119011527); long-chain-acyl-CoA dehydrogenase: acadl (119015640); very long chain acyl-CoA dehydrogenase: acadvl (119026810).
2. trans-Hexadec-2-enoyl-CoA <=> (S)-3-Hydroxyhexadecanoyl-CoA. (S)-3-Hydroxyhexadecanoyl-CoA <=> trans-Hexadec-2-enoyl-CoA + H2O (R04738, EC 4.2.1.17). Catalysed by enoyl-CoA hydratase: echs1 (119033955); enoyl-CoA hydratase / 3-hydroxyacyl-CoA dehydrogenase / 3,2-trans-enoyl-CoA isomerase: ehhadh (119026408); enoyl-CoA hydratase / long-chain 3-hydroxyacyl-CoA dehydrogenase: hadhab (119005062).
3. (S)-3-Hydroxyhexadecanoyl-CoA <=> 3-Oxopalmitoyl-CoA. (S)-3-Hydroxyhexadecanoyl-CoA + NAD+ <=> 3-Oxopalmitoyl-CoA + NADH + H+ (R04737, EC 1.1.1.211, 1.1.1.35). Catalysed by 3-hydroxyacyl-CoA dehydrogenase: hadh (119020729); enoyl-CoA hydratase / 3-hydroxyacyl-CoA dehydrogenase / 3,2-trans-enoyl-CoA isomerase: ehhadh; enoyl-CoA hydratase / long-chain 3-hydroxyacyl-CoA dehydrogenase: hadhab.
4. 3-Oxopalmitoyl-CoA <=> Tetradecanoyl-CoA + Acetyl-CoA. Tetradecanoyl-CoA + Acetyl-CoA <=> CoA + 3-Oxopalmitoyl-CoA (R03991, EC 2.3.1.16). Catalysed by acetyl-CoA acyltransferase 2: acaa2 (119019518); acetyl-CoA acyltransferase: hadhb (119012502); acetyl-CoA acyltransferase 1: acaa1 (119023997).
5. Tetradecanoyl-CoA <=> trans-Tetradec-2-enoyl-CoA. Tetradecanoyl-CoA + FAD <=> trans-Tetradec-2-enoyl-CoA + FADH2 (R03990, EC 1.3.3.6, 1.3.8.7, 1.3.8.8, 1.3.8.9). Catalysed by acyl-CoA oxidase: acox1, acox3; acyl-CoA dehydrogenase: acadm; long-chain-acyl-CoA dehydrogenase: acadl; very long chain acyl-CoA dehydrogenase: acadvl.
6. trans-Tetradec-2-enoyl-CoA <=> (S)-3-Hydroxytetradecanoyl-CoA. (S)-3-Hydroxytetradecanoyl-CoA <=> trans-Tetradec-2-enoyl-CoA + H2O (R04740, EC 4.2.1.17). Catalysed by enoyl-CoA hydratase: echs1; enoyl-CoA hydratase / 3-hydroxyacyl-CoA dehydrogenase / 3,2-trans-enoyl-CoA isomerase: ehhadh; enoyl-CoA hydratase / long-chain 3-hydroxyacyl-CoA dehydrogenase: hadhab.
7. (S)-3-Hydroxytetradecanoyl-CoA <=> 3-Oxotetradecanoyl-CoA. (S)-3-Hydroxytetradecanoyl-CoA + NAD+ <=> 3-Oxotetradecanoyl-CoA + NADH (R04739, EC 1.1.1.211, 1.1.1.35). Catalysed by 3-hydroxyacyl-CoA dehydrogenase: hadh; enoyl-CoA hydratase / 3-hydroxyacyl-CoA dehydrogenase / 3,2-trans-enoyl-CoA isomerase: ehhadh; enoyl-CoA hydratase / long-chain 3-hydroxyacyl-CoA dehydrogenase: hadhab.
8. 3-Oxotetradecanoyl-CoA <=> Lauroyl-CoA + Acetyl-CoA. Lauroyl-CoA + Acetyl-CoA <=> CoA + 3-Oxotetradecanoyl-CoA (R03858, EC 2.3.1.16). Catalysed by acetyl-CoA acyltransferase 2: acaa2; acetyl-CoA acyltransferase: hadhb; acetyl-CoA acyltransferase 1: acaa1.
9. Lauroyl-CoA <=> 2-trans-Dodecenoyl-CoA. Lauroyl-CoA + FAD <=> 2-trans-Dodecenoyl-CoA + FADH2 (R03857, EC 1.3.3.6, 1.3.8.7, 1.3.8.8). Catalysed by acyl-CoA oxidase: acox1, acox3; acyl-CoA dehydrogenase: acadm; long-chain-acyl-CoA dehydrogenase: acadl.
10. 2-trans-Dodecenoyl-CoA <=> (S)-3-Hydroxydodecanoyl-CoA. (S)-3-Hydroxydodecanoyl-CoA <=> 2-trans-Dodecenoyl-CoA + H2O (R04170, EC 4.2.1.17). Catalysed by enoyl-CoA hydratase: echs1; enoyl-CoA hydratase / 3-hydroxyacyl-CoA dehydrogenase / 3,2-trans-enoyl-CoA isomerase: ehhadh; enoyl-CoA hydratase / long-chain 3-hydroxyacyl-CoA dehydrogenase: hadhab.
11. (S)-3-Hydroxydodecanoyl-CoA <=> 3-Oxododecanoyl-CoA. (S)-3-Hydroxydodecanoyl-CoA + NAD+ <=> 3-Oxododecanoyl-CoA + NADH + H+ (R04741, EC 1.1.1.211, 1.1.1.35). Catalysed by 3-hydroxyacyl-CoA dehydrogenase: hadh; enoyl-CoA hydratase / 3-hydroxyacyl-CoA dehydrogenase / 3,2-trans-enoyl-CoA isomerase: ehhadh; enoyl-CoA hydratase / long-chain 3-hydroxyacyl-CoA dehydrogenase: hadhab.
12. 3-Oxododecanoyl-CoA <=> Decanoyl-CoA + Acetyl-CoA. Decanoyl-CoA + Acetyl-CoA <=> CoA + 3-Oxododecanoyl-CoA (R04742, EC 2.3.1.16). Catalysed by acetyl-CoA acyltransferase 2: acaa2; acetyl-CoA acyltransferase: hadhb; acetyl-CoA acyltransferase 1: acaa1.
13. Decanoyl-CoA <=> trans-Dec-2-enoyl-CoA. Decanoyl-CoA + FAD <=> trans-Dec-2-enoyl-CoA + FADH2 (R04754, EC 1.3.3.6, 1.3.8.7, 1.3.8.8). Catalysed by acyl-CoA oxidase: acox1, acox3; acyl-CoA dehydrogenase: acadm; long-chain-acyl-CoA dehydrogenase: acadl.
14. trans-Dec-2-enoyl-CoA <=> (S)-Hydroxydecanoyl-CoA. (S)-Hydroxydecanoyl-CoA <=> trans-Dec-2-enoyl-CoA + H2O (R04744, EC 4.2.1.17). Catalysed by enoyl-CoA hydratase: echs1; enoyl-CoA hydratase / 3-hydroxyacyl-CoA dehydrogenase / 3,2-trans-enoyl-CoA isomerase: ehhadh; enoyl-CoA hydratase / long-chain 3-hydroxyacyl-CoA dehydrogenase: hadhab.
15. (S)-Hydroxydecanoyl-CoA <=> 3-Oxodecanoyl-CoA. (S)-Hydroxydecanoyl-CoA + NAD+ <=> 3-Oxodecanoyl-CoA + NADH + H+ (R04743, EC 1.1.1.211, 1.1.1.35). Catalysed by 3-hydroxyacyl-CoA dehydrogenase: hadh; enoyl-CoA hydratase / 3-hydroxyacyl-CoA dehydrogenase / 3,2-trans-enoyl-CoA isomerase: ehhadh; enoyl-CoA hydratase / long-chain 3-hydroxyacyl-CoA dehydrogenase: hadhab.
16. 3-Oxodecanoyl-CoA <=> Octanoyl-CoA + Acetyl-CoA. Octanoyl-CoA + Acetyl-CoA <=> CoA + 3-Oxodecanoyl-CoA (R03778, EC 2.3.1.16). Catalysed by acetyl-CoA acyltransferase 2: acaa2; acetyl-CoA acyltransferase: hadhb; acetyl-CoA acyltransferase 1: acaa1.
17. Octanoyl-CoA <=> trans-Oct-2-enoyl-CoA. Octanoyl-CoA + FAD <=> trans-Oct-2-enoyl-CoA + FADH2 (R03777, EC 1.3.3.6, 1.3.8.7, 1.3.8.8). Catalysed by acyl-CoA oxidase: acox1, acox3; acyl-CoA dehydrogenase: acadm; long-chain-acyl-CoA dehydrogenase: acadl.
18. trans-Oct-2-enoyl-CoA <=> (S)-3-Hydroxyoctanoyl-CoA. (S)-3-Hydroxyoctanoyl-CoA <=> trans-Oct-2-enoyl-CoA + H2O (R04746, EC 4.2.1.17). Catalysed by enoyl-CoA hydratase: echs1; enoyl-CoA hydratase / 3-hydroxyacyl-CoA dehydrogenase / 3,2-trans-enoyl-CoA isomerase: ehhadh; enoyl-CoA hydratase / long-chain 3-hydroxyacyl-CoA dehydrogenase: hadhab.
19. (S)-3-Hydroxyoctanoyl-CoA <=> 3-Oxooctanoyl-CoA. (S)-3-Hydroxyoctanoyl-CoA + NAD+ <=> 3-Oxooctanoyl-CoA + NADH + H+ (R04745, EC 1.1.1.211, 1.1.1.35). Catalysed by 3-hydroxyacyl-CoA dehydrogenase: hadh; enoyl-CoA hydratase / 3-hydroxyacyl-CoA dehydrogenase / 3,2-trans-enoyl-CoA isomerase: ehhadh; enoyl-CoA hydratase / long-chain 3-hydroxyacyl-CoA dehydrogenase: hadhab.
20. 3-Oxooctanoyl-CoA <=> Hexanoyl-CoA + Acetyl-CoA. Hexanoyl-CoA + Acetyl-CoA <=> CoA + 3-Oxooctanoyl-CoA (R04747, EC 2.3.1.16). Catalysed by acetyl-CoA acyltransferase 2: acaa2; acetyl-CoA acyltransferase: hadhb; acetyl-CoA acyltransferase 1: acaa1.
21. Hexanoyl-CoA <=> trans-Hex-2-enoyl-CoA. Hexanoyl-CoA + FAD <=> trans-Hex-2-enoyl-CoA + FADH2 (R04751, EC 1.3.3.6, 1.3.8.1, 1.3.8.5, 1.3.8.7, 1.3.8.8). Catalysed by acyl-CoA oxidase: acox1, acox3; butyryl-CoA dehydrogenase: acads (119029511); acyl-CoA dehydrogenase: acadm; long-chain-acyl-CoA dehydrogenase: acadl; short-chain 2-methylacyl-CoA dehydrogenase: acadsb (119009330).
22. trans-Hex-2-enoyl-CoA <=> (S)-Hydroxyhexanoyl-CoA. (S)-Hydroxyhexanoyl-CoA <=> trans-Hex-2-enoyl-CoA + H2O (R04749, EC 4.2.1.17). Catalysed by enoyl-CoA hydratase: echs1; enoyl-CoA hydratase / 3-hydroxyacyl-CoA dehydrogenase / 3,2-trans-enoyl-CoA isomerase: ehhadh; enoyl-CoA hydratase / long-chain 3-hydroxyacyl-CoA dehydrogenase: hadhab.
23. (S)-Hydroxyhexanoyl-CoA <=> 3-Oxohexanoyl-CoA. (S)-Hydroxyhexanoyl-CoA + NAD+ <=> 3-Oxohexanoyl-CoA + NADH + H+ (R04748, EC 1.1.1.211, 1.1.1.35). Catalysed by 3-hydroxyacyl-CoA dehydrogenase: hadh; enoyl-CoA hydratase / 3-hydroxyacyl-CoA dehydrogenase / 3,2-trans-enoyl-CoA isomerase: ehhadh; enoyl-CoA hydratase / long-chain 3-hydroxyacyl-CoA dehydrogenase: hadhab.
24. 3-Oxohexanoyl-CoA <=> Butanoyl-CoA + Acetyl-CoA. Acetyl-CoA + Butanoyl-CoA <=> CoA + 3-Oxohexanoyl-CoA (R01177, EC 2.3.1.16, 2.3.1.9). Catalysed by acetyl-CoA C-acetyltransferase: acat2 (119012703), acat1 (119031232); acetyl-CoA acyltransferase 2: acaa2; acetyl-CoA acyltransferase: hadhb; acetyl-CoA acyltransferase 1: acaa1.
25. Butanoyl-CoA <=> Crotonoyl-CoA. Butanoyl-CoA + FAD <=> FADH2 + Crotonoyl-CoA (R01175, EC 1.3.3.6, 1.3.8.1, 1.3.8.7). Catalysed by acyl-CoA oxidase: acox1, acox3; butyryl-CoA dehydrogenase: acads; acyl-CoA dehydrogenase: acadm; short-chain 2-methylacyl-CoA dehydrogenase: acadsb.
26. Crotonoyl-CoA <=> (S)-3-Hydroxybutanoyl-CoA. (S)-3-Hydroxybutanoyl-CoA <=> Crotonoyl-CoA + H2O (R03026, EC 4.2.1.17). Catalysed by enoyl-CoA hydratase: echs1; enoyl-CoA hydratase / 3-hydroxyacyl-CoA dehydrogenase / 3,2-trans-enoyl-CoA isomerase: ehhadh; enoyl-CoA hydratase / long-chain 3-hydroxyacyl-CoA dehydrogenase: hadhab.
27. (S)-3-Hydroxybutanoyl-CoA <=> Acetoacetyl-CoA. (S)-3-Hydroxybutanoyl-CoA + NAD+ <=> Acetoacetyl-CoA + NADH + H+ (R01975, EC 1.1.1.35). Catalysed by 3-hydroxyacyl-CoA dehydrogenase: hadh; enoyl-CoA hydratase / 3-hydroxyacyl-CoA dehydrogenase / 3,2-trans-enoyl-CoA isomerase: ehhadh.
28. Acetoacetyl-CoA <=> Acetyl-CoA. 2 Acetyl-CoA <=> CoA + Acetoacetyl-CoA (R00238, EC 2.3.1.16, 2.3.1.9). Catalysed by acetyl-CoA C-acetyltransferase: acat2, acat1; acetyl-CoA acyltransferase 2: acaa2; acetyl-CoA acyltransferase: hadhb; acetyl-CoA acyltransferase 1: acaa1.

[Reaction sequence 3]
1. Acyl-CoA + Acetyl-CoA => 3-Oxoacyl-CoA. Acyl-CoA + Acetyl-CoA <=> CoA + 3-Oxoacyl-CoA (R00391, EC 2.3.1.16). Catalysed by acetyl-CoA acyltransferase 2: acaa2; acetyl-CoA acyltransferase: hadhb.
2. 3-Oxoacyl-CoA => (3S)-3-Hydroxyacyl-CoA. (3S)-3-Hydroxyacyl-CoA + NAD+ <=> 3-Oxoacyl-CoA + NADH + H+ (R01778, EC 1.1.1.211, 1.1.1.35). Catalysed by 3-hydroxyacyl-CoA dehydrogenase: hadh; enoyl-CoA hydratase / long-chain 3-hydroxyacyl-CoA dehydrogenase: hadhab.
3. (3S)-3-Hydroxyacyl-CoA => trans-2,3-Dehydroacyl-CoA. (3S)-3-Hydroxyacyl-CoA <=> trans-2,3-Dehydroacyl-CoA + H2O (R02685, EC 4.2.1.17). Catalysed by enoyl-CoA hydratase: echs1; enoyl-CoA hydratase / long-chain 3-hydroxyacyl-CoA dehydrogenase: hadhab.
4. trans-2,3-Dehydroacyl-CoA => Acyl-CoA. Acyl-CoA + NADP+ <=> trans-2,3-Dehydroacyl-CoA + NADPH + H+ (R07162, EC 1.3.1.38). Catalysed by mitochondrial enoyl-[acyl-carrier protein] reductase / trans-2-enoyl-CoA reductase: mecr.
5. From the substrate of step 1: Butanoyl-CoA + Acetyl-CoA <=> 3-Oxohexanoyl-CoA. Reaction R01177 (acat2, acat1, acaa2, hadhb, acaa1), as in step 24 of reaction sequence 2.
6. 3-Oxohexanoyl-CoA <=> (S)-Hydroxyhexanoyl-CoA. Reaction R04748 (hadh, ehhadh, hadhab), as in step 23 of reaction sequence 2.
7. (S)-Hydroxyhexanoyl-CoA <=> trans-Hex-2-enoyl-CoA. Reaction R04749 (echs1, ehhadh, hadhab), as in step 22 of reaction sequence 2.
8. trans-Hex-2-enoyl-CoA <=> Hexanoyl-CoA. trans-Hex-2-enoyl-CoA + NADPH + H+ <=> Hexanoyl-CoA + NADP+ (R06985, EC 1.3.1.38). Catalysed by mitochondrial enoyl-[acyl-carrier protein] reductase / trans-2-enoyl-CoA reductase: mecr.
9. Hexanoyl-CoA + Acetyl-CoA <=> 3-Oxooctanoyl-CoA. Reaction R04747 (acaa2, hadhb, acaa1), as in step 20 of reaction sequence 2.
10. 3-Oxooctanoyl-CoA <=> (S)-3-Hydroxyoctanoyl-CoA. Reaction R04745 (hadh, ehhadh, hadhab), as in step 19 of reaction sequence 2.
11. (S)-3-Hydroxyoctanoyl-CoA <=> trans-Oct-2-enoyl-CoA. Reaction R04746 (echs1, ehhadh, hadhab), as in step 18 of reaction sequence 2.
12. trans-Oct-2-enoyl-CoA <=> Octanoyl-CoA. Octanoyl-CoA + NADP+ <=> trans-Oct-2-enoyl-CoA + NADPH + H+ (R03776, EC 1.3.1.38). Catalysed by mitochondrial enoyl-[acyl-carrier protein] reductase / trans-2-enoyl-CoA reductase: mecr.
13. Octanoyl-CoA + Acetyl-CoA <=> 3-Oxodecanoyl-CoA. Reaction R03778 (acaa2, hadhb, acaa1), as in step 16 of reaction sequence 2.
14. 3-Oxodecanoyl-CoA <=> (S)-Hydroxydecanoyl-CoA. Reaction R04743 (hadh, ehhadh, hadhab), as in step 15 of reaction sequence 2.
15. (S)-Hydroxydecanoyl-CoA <=> trans-Dec-2-enoyl-CoA. Reaction R04744 (echs1, ehhadh, hadhab), as in step 14 of reaction sequence 2.
16. trans-Dec-2-enoyl-CoA <=> Decanoyl-CoA. Decanoyl-CoA + NADP+ <=> trans-Dec-2-enoyl-CoA + NADPH + H+ (R04753, EC 1.3.1.38). Catalysed by mitochondrial enoyl-[acyl-carrier protein] reductase / trans-2-enoyl-CoA reductase: mecr.
17. Decanoyl-CoA + Acetyl-CoA <=> 3-Oxododecanoyl-CoA. Reaction R04742 (acaa2, hadhb, acaa1), as in step 12 of reaction sequence 2.
18. 3-Oxododecanoyl-CoA <=> (S)-3-Hydroxydodecanoyl-CoA. Reaction R04741 (hadh, ehhadh, hadhab), as in step 11 of reaction sequence 2.
19. (S)-3-Hydroxydodecanoyl-CoA <=> 2-trans-Dodecenoyl-CoA. Reaction R04170 (echs1, ehhadh, hadhab), as in step 10 of reaction sequence 2.
20. 2-trans-Dodecenoyl-CoA <=> Lauroyl-CoA. Lauroyl-CoA + NADP+ <=> 2-trans-Dodecenoyl-CoA + NADPH + H+ (R03856, EC 1.3.1.38). Catalysed by mitochondrial enoyl-[acyl-carrier protein] reductase / trans-2-enoyl-CoA reductase: mecr.
21. Lauroyl-CoA + Acetyl-CoA <=> 3-Oxotetradecanoyl-CoA. Reaction R03858 (acaa2, hadhb, acaa1), as in step 8 of reaction sequence 2.
22. 3-Oxotetradecanoyl-CoA <=> (S)-3-Hydroxytetradecanoyl-CoA. Reaction R04739 (hadh, ehhadh, hadhab), as in step 7 of reaction sequence 2.
23. (S)-3-Hydroxytetradecanoyl-CoA <=> trans-Tetradec-2-enoyl-CoA. Reaction R04740 (echs1, ehhadh, hadhab), as in step 6 of reaction sequence 2.
24. trans-Tetradec-2-enoyl-CoA <=> Tetradecanoyl-CoA. Tetradecanoyl-CoA + NADP+ <=> trans-Tetradec-2-enoyl-CoA + NADPH + H+ (R03989, EC 1.3.1.38). Catalysed by mitochondrial enoyl-[acyl-carrier protein] reductase / trans-2-enoyl-CoA reductase: mecr.
25. Tetradecanoyl-CoA + Acetyl-CoA <=> 3-Oxopalmitoyl-CoA. Reaction R03991 (acaa2, hadhb, acaa1), as in step 4 of reaction sequence 2.
26. 3-Oxopalmitoyl-CoA <=> (S)-3-Hydroxyhexadecanoyl-CoA. Reaction R04737 (hadh, ehhadh, hadhab), as in step 3 of reaction sequence 2.
27. (S)-3-Hydroxyhexadecanoyl-CoA <=> trans-Hexadec-2-enoyl-CoA. Reaction R04738 (echs1, ehhadh, hadhab), as in step 2 of reaction sequence 2.
28. trans-Hexadec-2-enoyl-CoA <=> Palmitoyl-CoA. Palmitoyl-CoA + NADP+ <=> trans-Hexadec-2-enoyl-CoA + NADPH + H+ (R01278, EC 1.3.1.38). Catalysed by mitochondrial enoyl-[acyl-carrier protein] reductase / trans-2-enoyl-CoA reductase: mecr.

[Reaction sequence 4]
1. trans,trans-Farnesyl diphosphate <=> Presqualene diphosphate. 2 trans,trans-Farnesyl diphosphate <=> Diphosphate + Presqualene diphosphate (R00702, EC 2.5.1.21). Catalysed by farnesyl-diphosphate farnesyltransferase: fdft1 (119012154).
2. Presqualene diphosphate <=> Squalene. Presqualene diphosphate + NADPH + H+ <=> Diphosphate + Squalene + NADP+ (R02872, EC 2.5.1.21). Catalysed by farnesyl-diphosphate farnesyltransferase: fdft1.
3. Squalene <=> (S)-2,3-Epoxysqualene. Squalene + Oxygen + [Reduced NADPH---hemoprotein reductase] <=> (S)-2,3-Epoxysqualene + [Oxidized NADPH---hemoprotein reductase] + H2O (R02874, EC 1.14.14.17). Catalysed by squalene monooxygenase: sqlea (119006824).
4. (S)-2,3-Epoxysqualene <=> Lanosterol (R03199, EC 5.4.99.7). Catalysed by lanosterol synthase: lss (119026489).
5. Lanosterol <=> 4,4-Dimethyl-5alpha-cholesta-8,14,24-trien-3beta-ol. Lanosterol + 3 [Reduced NADPH---hemoprotein reductase] + 3 Oxygen <=> 4,4-Dimethyl-5alpha-cholesta-8,14,24-trien-3beta-ol + Formate + 3 [Oxidized NADPH---hemoprotein reductase] + 4 H2O (R05640, EC 1.14.14.154). Catalysed by sterol 14alpha-demethylase: cyp51a1 (119016455).
6. 4,4-Dimethyl-5alpha-cholesta-8,14,24-trien-3beta-ol <=> 14-Demethyllanosterol. 14-Demethyllanosterol + NADP+ <=> 4,4-Dimethyl-5alpha-cholesta-8,14,24-trien-3beta-ol + NADPH + H+ (R05639, EC 1.3.1.70). Catalysed by Delta14-sterol reductase: tm7sf2 (119031244); Delta14-sterol reductase (lamin-B receptor): lbr (119012471).
7. 14-Demethyllanosterol <=> 4alpha-Methylzymosterol-4-carboxylate. 14-Demethyllanosterol + 6 Ferrocytochrome b5 + 3 Oxygen + 6 H+ <=> 4alpha-Methylzymosterol-4-carboxylate + 6 Ferricytochrome b5 + 4 H2O (R07509, EC 1.14.18.9). Catalysed by methylsterol monooxygenase: msmo1 (119029199).
8. 4alpha-Methylzymosterol-4-carboxylate <=> 3-Keto-4-methylzymosterol. 4alpha-Methylzymosterol-4-carboxylate + NADP+ <=> 3-Keto-4-methylzymosterol + NADPH + H+ + CO2 (R07494, EC 1.1.1.170). Catalysed by sterol-4alpha-carboxylate 3-dehydrogenase (decarboxylating): nsdhl (119007226).
9. 3-Keto-4-methylzymosterol <=> 4alpha-Methylzymosterol. 3-Keto-4-methylzymosterol + NADPH + H+ <=> 4alpha-Methylzymosterol + NADP+ (R07495, EC 1.1.1.270). Catalysed by 17beta-estradiol 17-dehydrogenase / 3beta-hydroxysteroid 3-dehydrogenase: 119010615, hsd17b7 (119028523).
10. 4alpha-Methylzymosterol <=> 4alpha-Carboxy-5alpha-cholesta-8,24-dien-3beta-ol. 4alpha-Methylzymosterol + 6 Ferrocytochrome b5 + 3 Oxygen + 6 H+ <=> 4alpha-Carboxy-5alpha-cholesta-8,24-dien-3beta-ol + 6 Ferricytochrome b5 + 4 H2O (R12403, EC 1.14.18.9). Catalysed by methylsterol monooxygenase: msmo1.
11. 4alpha-Carboxy-5alpha-cholesta-8,24-dien-3beta-ol <=> Zymosterone. 4alpha-Carboxy-5alpha-cholesta-8,24-dien-3beta-ol + NADP+ <=> Zymosterone + NADPH + H+ + CO2 (R12404, EC 1.1.1.170). Catalysed by sterol-4alpha-carboxylate 3-dehydrogenase (decarboxylating): nsdhl.
12. Zymosterone <=> Zymosterol. Zymosterone + NADPH + H+ <=> Zymosterol + NADP+ (R12405, EC 1.1.1.270). Catalysed by 17beta-estradiol 17-dehydrogenase / 3beta-hydroxysteroid 3-dehydrogenase: 119010615, hsd17b7.
13. Zymosterol <=> 5alpha-Cholest-8-en-3beta-ol. Zymosterol + NADPH + H+ <=> 5alpha-Cholest-8-en-3beta-ol + NADP+ (R07498, EC 1.3.1.72). Catalysed by Delta24-sterol reductase: dhcr24 (119028332).
14. 5alpha-Cholest-8-en-3beta-ol <=> Lathosterol. Lathosterol <=> 5alpha-Cholest-8-en-3beta-ol (R03353, EC 5.3.3.5). Catalysed by cholestenol Delta-isomerase: 119022100.
15. Lathosterol <=> 7-Dehydrocholesterol. Lathosterol + 2 Ferrocytochrome b5 + Oxygen + 2 H+ <=> 7-Dehydrocholesterol + 2 Ferricytochrome b5 + 2 H2O (R07215, EC 1.14.19.20). Catalysed by Delta7-sterol 5-desaturase: 119023839, 119031780.
16. 7-Dehydrocholesterol <=> Cholesterol. Cholesterol + NAD+ <=> 7-Dehydrocholesterol + NADH + H+ (R01451, EC 1.3.1.21). Catalysed by 7-dehydrocholesterol reductase: dhcr7 (119018480). Alternatively: Cholesterol + NADP+ <=> 7-Dehydrocholesterol + NADPH + H+ (R01456, EC 1.3.1.21). Catalysed by 7-dehydrocholesterol reductase: dhcr7.

[Reaction sequence 5]
1. Dolichyl phosphate <=> N-Acetyl-D-glucosaminyldiphosphodolichol. UDP-N-acetyl-alpha-D-glucosamine + Dolichyl phosphate <=> UMP + N-Acetyl-D-glucosaminyldiphosphodolichol (R05969, EC 2.7.8.15). Catalysed by UDP-N-acetylglucosamine--dolichyl-phosphate N-acetylglucosaminephosphotransferase: dpagt1 (119031842).
2. N-Acetyl-D-glucosaminyldiphosphodolichol <=> N,N'-Chitobiosyldiphosphodolichol. UDP-N-acetyl-D-glucosamine + N-Acetyl-D-glucosaminyldiphosphodolichol <=> UDP + N,N'-Chitobiosyldiphosphodolichol (R05970, EC 2.4.1.141). Catalysed by beta-1,4-N-acetylglucosaminyltransferase: 119016115, 119016118, 119016230, 119016305, 119016317, 119016404, alg13 (119022034); beta-1,4-N-acetylglucosaminyltransferase: alg14 (119008862).
3. N,N'-Chitobiosyldiphosphodolichol <=> (GlcNAc)2 (Man)1 (PP-Dol)1. GDP-D-mannose + N,N'-Chitobiosyldiphosphodolichol <=> GDP + G00003 (R05972, EC 2.4.1.142). Catalysed by beta-1,4-mannosyltransferase: alg1 (119014720).
4. (GlcNAc)2 (Man)1 (PP-Dol)1 <=> (GlcNAc)2 (Man)2 (PP-Dol)1. GDP-D-mannose + G00003 <=> GDP + G00004 (R05973, EC 2.4.1.132). Catalysed by alpha-1,3/alpha-1,6-mannosyltransferase: alg2 (119006254).
5. (GlcNAc)2 (Man)2 (PP-Dol)1 <=> (GlcNAc)2 (Man)3 (PP-Dol)1. GDP-D-mannose + G00004 <=> GDP + G00005 (R06238, EC 2.4.1.257). Catalysed by alpha-1,3/alpha-1,6-mannosyltransferase: alg2.
6. (GlcNAc)2 (Man)3 (PP-Dol)1 <=> (GlcNAc)2 (Man)4 (PP-Dol)1. G00005 + GDP-D-mannose <=> G10526 + GDP (R06127, EC 2.4.1.131). Catalysed by alpha-1,2-mannosyltransferase: alg11 (119015052), 119026024.
7. (GlcNAc)2 (Man)4 (PP-Dol)1 <=> (GlcNAc)2 (Man)5 (PP-Dol)1. G10526 + GDP-D-mannose <=> G00006 + GDP (R06128, EC 2.4.1.131). Catalysed by alpha-1,2-mannosyltransferase: alg11, 119026024.
8. (GlcNAc)2 (Man)5 (PP-Dol)1 <=> (GlcNAc)2 (Man)6 (PP-Dol)1. Dolichyl phosphate D-mannose + G00006 <=> Dolichyl phosphate + G10595 (R06258, EC 2.4.1.258). Catalysed by alpha-1,3-mannosyltransferase: alg3 (119010979).
9. (GlcNAc)2 (Man)6 (PP-Dol)1 <=> (GlcNAc)2 (Man)7 (PP-Dol)1. Dolichyl phosphate D-mannose + G10595 <=> Dolichyl phosphate + G10596 (R06259, EC 2.4.1.259). Catalysed by alpha-1,2-mannosyltransferase: alg9 (119031104).
10. (GlcNAc)2 (Man)7 (PP-Dol)1 <=> (GlcNAc)2 (Man)8 (PP-Dol)1. Dolichyl phosphate D-mannose + G10596 <=> Dolichyl phosphate + G10597 (R06260, EC 2.4.1.260). Catalysed by alpha-1,6-mannosyltransferase: alg12 (119032691).
11. (GlcNAc)2 (Man)8 (PP-Dol)1 <=> (GlcNAc)2 (Man)9 (PP-Dol)1. Dolichyl phosphate D-mannose + G10597 <=> Dolichyl phosphate + G00007 (R06261, EC 2.4.1.261). Catalysed by alpha-1,2-mannosyltransferase: alg9.
12. From the substrate of step 1: Dolichyl phosphate <=> Dolichyl beta-D-glucosyl phosphate. UDP-glucose + Dolichyl phosphate <=> UDP + Dolichyl beta-D-glucosyl phosphate (R01005, EC 2.4.1.117). Catalysed by dolichyl-phosphate beta-glucosyltransferase: alg5 (119031902).
13. Dolichyl beta-D-glucosyl phosphate + (GlcNAc)2 (Man)9 (PP-Dol)1 <=> (Glc)1 (GlcNAc)2 (Man)9 (PP-Dol)1. Dolichyl D-glucosyl phosphate + G00007 <=> Dolichyl phosphate + G10598 (R06262, EC 2.4.1.267). Catalysed by alpha-1,3-glucosyltransferase: alg6 (119028370).
14. (Glc)1 (GlcNAc)2 (Man)9 (PP-Dol)1 <=> (Glc)2 (GlcNAc)2 (Man)9 (PP-Dol)1. Dolichyl D-glucosyl phosphate + G10598 <=> Dolichyl phosphate + G10599 (R06263, EC 2.4.1.265). Catalysed by alpha-1,3-glucosyltransferase: alg8 (119031134).

This pathway is Metabolic pathways - Acanthopagrus latus (yellowfin seabream).
KEGG pathway alat01100
Class: Pathway map
